Inositol phosphate metabolism - Escherichia coli O157:H7 Xuzhou21 (EHEC)
KEGG pathway elx00562
Organism: Escherichia coli O157:H7 Xuzhou21 (EHEC) (Prokaryotes > Bacteria > Enterobacteria > Escherichia)
Genes are placed on KEGG's reference pathway by orthology. The organism may not use every step.
Class: Metabolism > Carbohydrate metabolism

Reactions
* 1D-myo-Inositol 3-phosphate => myo-Inositol. 1D-myo-Inositol 3-phosphate + H2O <=> myo-Inositol + Orthophosphate (R01187, EC 3.1.3.25). Catalysed by myo-inositol-1(or 4)-monophosphatase: CDCO157_3166.
* Inositol 1-phosphate => myo-Inositol. Inositol 1-phosphate + H2O <=> myo-Inositol + Orthophosphate (R01185, EC 3.1.3.25). Catalysed by myo-inositol-1(or 4)-monophosphatase: CDCO157_3166.
* Glycerone phosphate => D-Glyceraldehyde 3-phosphate. D-Glyceraldehyde 3-phosphate <=> Glycerone phosphate (R01015, EC 5.3.1.1). Catalysed by triosephosphate isomerase (TIM): tpiA (CDCO157_4584).
* myo-Inositol 4-phosphate => myo-Inositol. myo-Inositol 4-phosphate + H2O <=> myo-Inositol + Orthophosphate (R01186, EC 3.1.3.25). Catalysed by myo-inositol-1(or 4)-monophosphatase: CDCO157_3166.
* Phytic acid => Inositol 1,2,3,5,6-pentakisphosphate. Phytic acid + H2O <=> Inositol 1,2,3,5,6-pentakisphosphate + Orthophosphate (R03372, EC 3.1.3.26). Catalysed by 4-phytase / acid phosphatase: CDCO157_1101.
